Folate Metabolism in Escherichia coli str. K-12 substr. MG1655
Subsystem of m9-EX_ac_e3.33Context_Model (extrevaro/e-merlin), a genome-scale metabolic model of Escherichia coli str. K-12 substr. MG1655. It holds 6 reactions and 4 genes.
The model file names no subsystems; reactions are grouped by the subsystem or pathway that their identifiers have in BiGG, VMH, KEGG or MetaCyc, so a group may be only a fragment of its pathway.

1. Aminomethyltransferase, EC 2.1.2.10
   5-Formyltetrahydrofolate + H+ -> H2O + 5,10-Methenyltetrahydrofolate  (cytosol)
   Genes: fau

2. Methenyltetrahydrofolate cyclohydrolase, EC 1.5.1.15, 3.5.4.9
   H2O + 5,10-Methenyltetrahydrofolate <-> 10-Formyltetrahydrofolate + H+  (cytosol)
   Genes: folD

3. Methylenetetrahydrofolate dehydrogenase (NADP), EC 1.5.1.5
   5,10-Methylenetetrahydrofolate + NADP+ <-> 5,10-Methenyltetrahydrofolate + NADPH  (cytosol)
   Genes: folD

4. Formate-tetrahydrofolate ligase, EC 6.3.4.3
   ATP C10H12N5O13P3 + Formate + 5,6,7,8-Tetrahydrofolate -> 10-Formyltetrahydrofolate + ADP C10H12N5O10P2 + Phosphate  (cytosol)

5. Glycolaldehyde dehydrogenase, EC 1.2.1.21
   Glycolaldehyde + H2O + NAD+ -> Glycolate C2H3O3 + 2 H+ + NADH  (cytosol)
   Genes: aldA

6. 5,10-methylenetetrahydrofolate reductase (NADH), EC 1.5.1.20
   2 H+ + 5,10-Methylenetetrahydrofolate + NADH -> 5-Methyltetrahydrofolate + NAD+  (cytosol)
   Genes: metF

Genes: fau, aldA, folD, metF